Citric acid cycle in Streptococcus dysgalactiae subsp dysgalactiae ATCC 27957
Subsystem of AGORA2 Streptococcus dysgalactiae subsp dysgalactiae ATCC 27957, a genome-scale metabolic model of Streptococcus dysgalactiae subsp dysgalactiae ATCC 27957, version 2.01. It holds 4 reactions and 7 genes.

- Citrate => Acetate + Oxaloacetate in the cytosol. Citrate Lyase (EC 4.1.3.6), encoded by g.2862.peg.2203 or g.2862.peg.2176 or g.2862.peg.2047.
- ITP(3-) + Oxaloacetate => CO2 + IDP(3-) + Phosphoenolpyruvate in the cytosol. ITP oxaloacetate carboxy lyase adding ITP phosphoenolpyruvate forming, irreversible, encoded by g.2862.peg.623.
- Fumarate + Ubiquinol-8 => Ubiquinone-8 + Succinate in the cytosol. fumarate reductase (EC 1.3.99.1), no gene assigned.
- L-malate + NAD+ => CO2 + NADH + Pyruvate in the cytosol. malic enzyme (NAD) (EC 1.1.1.38), encoded by g.2862.peg.2089 or g.2862.peg.2068 or g.2862.peg.2087.